One subsystem of filtered-Reactions.tbl (DriesClose/Validation-PaRMMoSaHN), a genome-scale metabolic model of an organism or community that the file does not name: 19 reactions and 2 genes.

reaction | equation | compartment | EC | gene rule | PMID
Succinyl-CoA:acetyl-CoA C-acyltransferase | CoA + 3-Oxoadipyl-CoA -> Acetyl-CoA + Succinyl-CoA | cytosol | 2.3.1.9, 2.3.1.16 | EGBHEG_13825 or EGBHEG_24725 | -
acetyl-CoA:propanoyl-CoA 2-C-acetyltransferase | Acetyl-CoA + Propionyl-CoA <-> CoA + 2-Methylacetoacetyl-CoA | cytosol | 2.3.1.9, 2.3.1.16 | EGBHEG_13825 or EGBHEG_24725 | -
butanoyl-CoA:acetyl-CoA C-butanoyltransferase | Acetyl-CoA + Butyryl-CoA <-> CoA + 3-Oxohexanoyl-CoA | cytosol | 2.3.1.9, 2.3.1.16 | EGBHEG_13825 or EGBHEG_24725 | -
Octanoyl-CoA:acetyl-CoA C-acyltransferase | Acetyl-CoA + Octanoyl-CoA <-> CoA + 3-Oxodecanoyl-CoA | cytosol | 2.3.1.9, 2.3.1.16 | EGBHEG_13825 or EGBHEG_24725 | -
myristoyl-CoA:acetylCoA C-myristoyltransferase | Acetyl-CoA + Myristoyl-CoA <-> CoA + 3-Oxopalmitoyl-CoA | cytosol | 2.3.1.9, 2.3.1.16 | EGBHEG_13825 or EGBHEG_24725 | -
Decanoyl-CoA:acetyl-CoA C-acyltransferase | Acetyl-CoA + Decanoyl-CoA <-> CoA + 3-Oxododecanoyl-CoA | cytosol | 2.3.1.9, 2.3.1.16 | EGBHEG_13825 or EGBHEG_24725 | -
Hexanoyl-CoA:acetyl-CoA C-acyltransferase | Acetyl-CoA + Hexanoyl-CoA <-> CoA + 3-Oxooctanoyl-CoA | cytosol | 2.3.1.9, 2.3.1.16 | EGBHEG_13825 or EGBHEG_24725 | -
rxn03796 | CoA + Benzoyl acetyl-CoA <-> H+ + Acetyl-CoA + Benzoyl-CoA | cytosol | 2.3.1.9, 2.3.1.16 | EGBHEG_13825 or EGBHEG_24725 | -
Acyl-CoA:acetyl-CoA C-acyltransferase | Acetyl-CoA + Acyl-CoA <-> CoA + 3-Oxoacyl-CoA | cytosol | 2.3.1.9, 2.3.1.16 | EGBHEG_13825 or EGBHEG_24725 | -
Lauroyl-CoA:acetyl-CoA C-acyltransferase | Acetyl-CoA + Lauroyl-CoA <-> CoA + 3-Oxotetradecanoyl-CoA | cytosol | 2.3.1.9, 2.3.1.16 | EGBHEG_13825 or EGBHEG_24725 | -
rxn07681 | Acetyl-CoA + OPC6-CoA <-> CoA + 3-Oxo-OPC8-CoA | cytosol | 2.3.1.9, 2.3.1.16 | EGBHEG_13825 or EGBHEG_24725 | -
rxn07685 | Acetyl-CoA + OPC4-CoA <-> CoA + 3-Oxo-OPC6-CoA | cytosol | 2.3.1.9, 2.3.1.16 | EGBHEG_13825 or EGBHEG_24725 | -
rxn07689 | Acetyl-CoA + (+)-7-Isojasmonic acid CoA <-> CoA + 3-Oxo-OPC4-CoA | cytosol | 2.3.1.9, 2.3.1.16 | EGBHEG_13825 or EGBHEG_24725 | -
rxn07727 | Acetyl-CoA + (4Z,7Z,10Z,13Z,16Z,19Z)-Docosahexaenoyl-CoA <-> CoA + (6Z,9Z,12Z,15Z,18Z,21Z)-3-Oxotetracosahexa-6,9,12,15,18,21-enoyl-CoA | cytosol | 2.3.1.9, 2.3.1.16 | EGBHEG_13825 or EGBHEG_24725 | -
rxn07743 | Acetyl-CoA + (4Z,7Z,10Z,13Z,16Z)-Docosapentaenoyl-CoA <-> CoA + (6Z,9Z,12Z,15Z,18Z)-3-Oxotetracosapenta-6,9,12,15,18-enoyl-CoA | cytosol | 2.3.1.9, 2.3.1.16 | EGBHEG_13825 or EGBHEG_24725 | -
7-methyl-3-oxo-6-octenoyl-CoA:acetyl-CoA C-acyltransferase | CoA + 7-Methyl-3-oxo-6-octenoyl-CoA <-> Acetyl-CoA + 5-Methylhex-4-enoyl-CoA | cytosol | 2.3.1.9, 2.3.1.16 | EGBHEG_13825 or EGBHEG_24725 | -
3-methylcrotonyl-CoA:acetyl-CoA C-acyltransferase | CoA + 5-Methyl-3-oxo-4-hexenoyl-CoA <-> H+ + Acetyl-CoA + Dimethylacryloyl-CoA | cytosol | 2.3.1.9, 2.3.1.16 | EGBHEG_13825 or EGBHEG_24725 | -
acetyl-CoA C-acyltransferase, putative / 3-ketoacyl-CoA thiolase, putative | CoA + 3alpha,7alpha-Dihydroxy-5beta-24-oxocholestanoyl-CoA -> Propionyl-CoA + Chenodeoxyglycocholoyl-CoA | cytosol | 2.3.1.9, 2.3.1.16 | EGBHEG_13825 or EGBHEG_24725 | -
3-ketoacyl-CoA thiolase | CoA + 3-Oxostearoyl-CoA -> H+ + Acetyl-CoA + Palmitoyl-CoA | cytosol | 2.3.1.9, 2.3.1.16 | EGBHEG_13825 or EGBHEG_24725 | -

Genes: EGBHEG_13825, EGBHEG_24725

Subsystem: 4-hydroxybenzoate biosynthesis III (plants)